blankName (saracardoso/Metabolic_Models): Fatty acid biosynthesis (unsaturated)
Organism: Homo sapiens
32 reactions and 15 genes.

- H+ + malonyl-CoA + oleoyl-CoA → 3-oxo-11-cis-eicosenoyl-CoA + CO2 + CoA in the cytosol. MAR02305 (EC 2.3.1.199), encoded by ELOVL5 or ELOVL1 or ELOVL4 or ELOVL3 or ELOVL7 or ELOVL6 or ELOVL2. PMID 10970790.
- 3-oxo-11-cis-eicosenoyl-CoA + H+ + NADPH → 3(S)-hydroxy-11-cis-eicosenoyl-CoA + NADP+ in the cytosol. MAR02307 (EC 1.1.1.330), encoded by HSD17B12. PMID 10970790.
- 3(S)-hydroxy-11-cis-eicosenoyl-CoA → H2O + trans,cis-2,11-eicosadienoyl-CoA in the cytosol. MAR02309 (EC 4.2.1.134), encoded by HACD3 or HIGD2A or HACD1 or HACD4 or HACD2. PMID 10970790.
- H+ + NADPH + trans,cis-2,11-eicosadienoyl-CoA → (11Z)-eicosenoyl-CoA + NADP+ in the cytosol. MAR02311 (EC 1.3.1.93), encoded by TECR or TECRL. PMID 10970790.
- (11Z)-eicosenoyl-CoA + H+ + malonyl-CoA → 3-oxo-13cis-docosenoyl-CoA + CO2 + CoA in the cytosol. MAR02315 (EC 2.3.1.199), encoded by ELOVL5 or ELOVL1 or ELOVL4 or ELOVL3 or ELOVL7 or ELOVL6 or ELOVL2. PMID 10970790.
- 3-oxo-13cis-docosenoyl-CoA + H+ + NADPH → 3(S)-hydroxy-13-cis-docosenoyl-CoA + NADP+ in the cytosol. MAR02317 (EC 1.1.1.330), encoded by HSD17B12. PMID 10970790.
- 3(S)-hydroxy-13-cis-docosenoyl-CoA → H2O + trans,cis-2,13-docosadienoyl-CoA in the cytosol. MAR02319 (EC 4.2.1.134), encoded by HACD3 or HIGD2A or HACD1 or HACD4 or HACD2. PMID 10970790.
- H+ + NADPH + trans,cis-2,13-docosadienoyl-CoA → (13Z)-docosenoyl-CoA + NADP+ in the cytosol. MAR02321 (EC 1.3.1.93), encoded by TECR or TECRL. PMID 10970790.
- (13Z)-docosenoyl-CoA + H+ + malonyl-CoA → 3-oxo-cis-15-tetracosaenoyl-CoA + CO2 + CoA in the cytosol. MAR02324 (EC 2.3.1.199), encoded by ELOVL5 or ELOVL1 or ELOVL4 or ELOVL3 or ELOVL7 or ELOVL6 or ELOVL2. PMID 10970790.
- 3-oxo-cis-15-tetracosaenoyl-CoA + H+ + NADPH → 3(S)-hydroxy-cis-15-tetracosaenoyl-CoA + NADP+ in the cytosol. MAR02326 (EC 1.1.1.330), encoded by HSD17B12. PMID 10970790.
- 3(S)-hydroxy-cis-15-tetracosaenoyl-CoA → H2O + trans,cis-2,15-tetracosadienoyl-CoA in the cytosol. MAR02328 (EC 4.2.1.134), encoded by HACD3 or HIGD2A or HACD1 or HACD4 or HACD2. PMID 10970790.
- H+ + NADPH + trans,cis-2,15-tetracosadienoyl-CoA → (15Z)-tetracosenoyl-CoA + NADP+ in the cytosol. MAR02330 (EC 1.3.1.93), encoded by TECR or TECRL. PMID 10970790.
- (15Z)-tetracosenoyl-CoA + H+ + malonyl-CoA → 3-oxo-hexacosenoyl-CoA + CO2 + CoA in the cytosol. MAR02332 (EC 2.3.1.199), encoded by ELOVL5 or ELOVL1 or ELOVL4 or ELOVL3 or ELOVL7 or ELOVL6 or ELOVL2. PMID 10970790.
- 3-oxo-hexacosenoyl-CoA + H+ + NADPH → 3(S)-hydroxy-hexacosenoyl-CoA + NADP+ in the cytosol. MAR02334 (EC 1.1.1.330), encoded by HSD17B12. PMID 10970790.
- 3(S)-hydroxy-hexacosenoyl-CoA → H2O + trans,cis-2,17-hexacosadienoyl-CoA in the cytosol. MAR02336 (EC 4.2.1.134), encoded by HACD3 or HIGD2A or HACD1 or HACD4 or HACD2. PMID 10970790.
- H+ + NADPH + trans,cis-2,17-hexacosadienoyl-CoA → hexacosenoyl-CoA + NADP+ in the cytosol. MAR02338 (EC 1.3.1.93), encoded by TECR or TECRL. PMID 10970790.
- cis-vaccenoyl-CoA + H+ + malonyl-CoA → 3-oxo-13-cis-eicosenoyl-CoA + CO2 + CoA in the cytosol. MAR02342 (EC 2.3.1.199), encoded by ELOVL5 or ELOVL1 or ELOVL4 or ELOVL3 or ELOVL7 or ELOVL6 or ELOVL2. PMID 10970790.
- 3-oxo-13-cis-eicosenoyl-CoA + H+ + NADPH → 3(S)-hydroxy-13-cis-eicosenoyl-CoA + NADP+ in the cytosol. MAR02343 (EC 1.1.1.330), encoded by HSD17B12. PMID 10970790.
- 3(S)-hydroxy-13-cis-eicosenoyl-CoA → H2O + trans,cis-2,13-eicosadienoyl-CoA in the cytosol. MAR02344 (EC 4.2.1.134), encoded by HACD3 or HIGD2A or HACD1 or HACD4 or HACD2. PMID 10970790.
- H+ + NADPH + trans,cis-2,13-eicosadienoyl-CoA → (13Z)-eicosenoyl-CoA + NADP+ in the cytosol. MAR02345 (EC 1.3.1.93), encoded by TECR or TECRL. PMID 10970790.
- (7Z)-octadecenoyl-CoA + H+ + malonyl-CoA → 3-oxo-9-cis-eicosenoyl-CoA + CO2 + CoA in the cytosol. MAR02347 (EC 2.3.1.199), encoded by ELOVL5 or ELOVL1 or ELOVL4 or ELOVL3 or ELOVL7 or ELOVL6 or ELOVL2. PMID 10970790.
- 3-oxo-9-cis-eicosenoyl-CoA + H+ + NADPH → 3(S)-hydroxy-9-cis-eicosenoyl-CoA + NADP+ in the cytosol. MAR02348 (EC 1.1.1.330), encoded by HSD17B12. PMID 10970790.
- 3(S)-hydroxy-9-cis-eicosenoyl-CoA → H2O + trans,cis-2,9-eicosadienoyl-CoA in the cytosol. MAR02349 (EC 4.2.1.134), encoded by HACD3 or HIGD2A or HACD1 or HACD4 or HACD2. PMID 10970790.
- H+ + NADPH + trans,cis-2,9-eicosadienoyl-CoA → 9-eicosenoyl-CoA + NADP+ in the cytosol. MAR02350 (EC 1.3.1.93), encoded by TECR or TECRL. PMID 10970790.
- 9-eicosenoyl-CoA + H+ + malonyl-CoA → 3-oxo-11cis-docosenoyl-CoA + CO2 + CoA in the cytosol. MAR02353 (EC 2.3.1.199), encoded by ELOVL5 or ELOVL1 or ELOVL4 or ELOVL3 or ELOVL7 or ELOVL6 or ELOVL2. PMID 10970790.
- 3-oxo-11cis-docosenoyl-CoA + H+ + NADPH → 3(S)-hydroxy-11-cis-docosenoyl-CoA + NADP+ in the cytosol. MAR02354 (EC 1.1.1.330), encoded by HSD17B12. PMID 10970790.
- 3(S)-hydroxy-11-cis-docosenoyl-CoA → H2O + trans,cis-2,11-docosadienoyl-CoA in the cytosol. MAR02355 (EC 4.2.1.134), encoded by HACD3 or HIGD2A or HACD1 or HACD4 or HACD2. PMID 10970790.
- H+ + NADPH + trans,cis-2,11-docosadienoyl-CoA → (11Z)-docosenoyl-CoA + NADP+ in the cytosol. MAR02356 (EC 1.3.1.93), encoded by TECR or TECRL. PMID 10970790.
- (6Z,9Z)-octadecadienoyl-CoA + H+ + malonyl-CoA → 3-oxo-eicosadienoyl-CoA + CO2 + CoA in the cytosol. MAR02361 (EC 2.3.1.199), encoded by ELOVL5 or ELOVL1 or ELOVL4 or ELOVL3 or ELOVL7 or ELOVL6 or ELOVL2. PMID 10970790.
- 3-oxo-eicosadienoyl-CoA + H+ + NADPH → 3(S)-hydroxy-3-oxo-eicosadienoyl-CoA + NADP+ in the cytosol. MAR02362 (EC 1.1.1.330), encoded by HSD17B12. PMID 10970790.
- 3(S)-hydroxy-3-oxo-eicosadienoyl-CoA → H2O + trans,cis-2,8,11-eicosatrienoyl-CoA in the cytosol. MAR02363 (EC 4.2.1.134), encoded by HACD3 or HIGD2A or HACD1 or HACD4 or HACD2. PMID 10970790.
- H+ + NADPH + trans,cis-2,8,11-eicosatrienoyl-CoA → (8Z,11Z)-eicosadienoyl-CoA + NADP+ in the cytosol. MAR02364 (EC 1.3.1.93), encoded by TECR or TECRL. PMID 10970790.

Genes: ELOVL5, ELOVL1, ELOVL4, ELOVL3, ELOVL7, ELOVL6, ELOVL2, HSD17B12, HACD3, HIGD2A, HACD1, HACD4, HACD2, TECR, TECRL